Pathway: Glycine, serine and threonine metabolism - Listeria monocytogenes ATCC 19117 (serotype 4d)
KEGG pathway lmoa00260
Organism: Listeria monocytogenes ATCC 19117 (serotype 4d) (Prokaryotes > Bacteria > Bacilli > Listeria)
The steps and any description are KEGG's general ones. This genome's genes are matched to them by orthology.
Class: Metabolism > Amino acid metabolism

## Threonine biosynthesis, aspartate => homoserine => threonine (module M00018, complete in this genome)
Step 1: L-Aspartate => 4-Phospho-L-aspartate. ATP + L-Aspartate <=> ADP + 4-Phospho-L-aspartate (R00480, EC 2.7.2.4). Catalysed by aspartate kinase: LMOATCC19117_1234, dapG (LMOATCC19117_1445), LMOATCC19117_2373.
Step 2: 4-Phospho-L-aspartate => L-Aspartate 4-semialdehyde. L-Aspartate 4-semialdehyde + Orthophosphate + NADP+ <=> 4-Phospho-L-aspartate + NADPH + H+ (R02291, EC 1.2.1.11). Catalysed by aspartate-semialdehyde dehydrogenase: asd (LMOATCC19117_1446).
Step 3: L-Aspartate 4-semialdehyde <=> L-Homoserine. L-Homoserine + NAD+ <=> L-Aspartate 4-semialdehyde + NADH + H+ (R01773, EC 1.1.1.3). Catalysed by homoserine dehydrogenase: hom (LMOATCC19117_2557). Alternatively: L-Homoserine + NADP+ <=> L-Aspartate 4-semialdehyde + NADPH + H+ (R01775, EC 1.1.1.3). Catalysed by homoserine dehydrogenase: hom.
Step 4: L-Homoserine => O-Phospho-L-homoserine. ATP + L-Homoserine <=> ADP + O-Phospho-L-homoserine (R01771, EC 2.7.1.39). Catalysed by homoserine kinase: thrB (LMOATCC19117_2555).
Step 5: O-Phospho-L-homoserine => L-Threonine. O-Phospho-L-homoserine + H2O <=> L-Threonine + Orthophosphate (R01466, EC 4.2.3.1). Catalysed by threonine synthase: thrC (LMOATCC19117_2556).

## Glycine cleavage system (module M00621, complete in this genome)
Step 1: Glycine + Lipoylprotein <=> [Protein]-S8-aminomethyldihydrolipoyllysine + CO2 (R03425, EC 1.4.4.2). Catalysed by glycine cleavage system P protein (glycine dehydrogenase) subunit 1: gcvP1 (LMOATCC19117_1356); glycine cleavage system P protein (glycine dehydrogenase) subunit 2: gcvP2 (LMOATCC19117_1357).
Step 2: [Protein]-S8-aminomethyldihydrolipoyllysine + Tetrahydrofolate <=> Dihydrolipoylprotein + 5,10-Methylenetetrahydrofolate + Ammonia (R04125, EC 2.1.2.10). Catalysed by glycine cleavage system T protein (aminomethyltransferase): gcvT (LMOATCC19117_1355).
Step 3: Dihydrolipoylprotein => Lipoylprotein. Dihydrolipoylprotein + NAD+ <=> Lipoylprotein + NADH + H+ (R03815, EC 1.8.1.4). Catalysed by dihydrolipoyl dehydrogenase: pdhD (LMOATCC19117_1077), LMOATCC19117_1378.
Step 4: From the substrate of step 2: Glycine + Tetrahydrofolate => Ammonia + 5,10-Methylenetetrahydrofolate. Glycine + Tetrahydrofolate + NAD+ <=> 5,10-Methylenetetrahydrofolate + Ammonia + CO2 + NADH + H+ (R01221, EC 1.4.1.27). Catalysed by glycine cleavage system P protein (glycine dehydrogenase) subunit 1: gcvP1; glycine cleavage system P protein (glycine dehydrogenase) subunit 2: gcvP2; dihydrolipoyl dehydrogenase: pdhD, LMOATCC19117_1378; glycine cleavage system T protein (aminomethyltransferase): gcvT; glycine cleavage system H protein: gcvH (LMOATCC19117_2433).

## Serine biosynthesis, glycerate-3P => serine (module M00020, partly present)
Step 1: 3-Phospho-D-glycerate <=> 3-Phosphonooxypyruvate. 3-Phospho-D-glycerate + NAD+ <=> 3-Phosphonooxypyruvate + NADH + H+ (R01513, EC 1.1.1.95). Catalysed by D-3-phosphoglycerate dehydrogenase / 2-oxoglutarate reductase: LMOATCC19117_2835.
Step 2: 3-Phosphonooxypyruvate <=> O-Phospho-L-serine. O-Phospho-L-serine + 2-Oxoglutarate <=> 3-Phosphonooxypyruvate + L-Glutamate (R04173, EC 2.6.1.52). Catalysed by phosphoserine aminotransferase: serC (LMOATCC19117_2836).
Step 3: O-Phospho-L-serine => L-Serine. Reaction R00582. No gene is listed for this step.

## Further reactions
Glycine <=> L-Serine. 5,10-Methylenetetrahydrofolate + Glycine + H2O <=> Tetrahydrofolate + L-Serine (R00945, EC 2.1.2.1). Catalysed by glycine hydroxymethyltransferase: glyA (LMOATCC19117_2549).
L-Serine => Pyruvate. L-Serine <=> Pyruvate + Ammonia (R00220, EC 4.3.1.17, 4.3.1.19). Catalysed by L-serine dehydratase: sdhA (LMOATCC19117_1829), sdhB (LMOATCC19117_1830); threonine dehydratase: ilvA (LMOATCC19117_2003).
L-Threonine => 2-Oxobutanoate. L-Threonine <=> 2-Oxobutanoate + Ammonia (R00996, EC 4.3.1.19). Catalysed by threonine dehydratase: ilvA.
L-Serine => L-Tryptophan. L-Serine + Indoleglycerol phosphate <=> L-Tryptophan + D-Glyceraldehyde 3-phosphate + H2O (R02722, EC 4.2.1.20). Catalysed by tryptophan synthase alpha chain: trpA (LMOATCC19117_1639); tryptophan synthase beta chain: trpB (LMOATCC19117_1640).
D-Glycerate => 2-Phospho-D-glycerate. D-Glycerate + ATP <=> 2-Phospho-D-glycerate + ADP (R08572, EC 2.7.1.165). Catalysed by glycerate 2-kinase: garK-1 (LMOATCC19117_2747), garK-2 (LMOATCC19117_2843).
2-Phospho-D-glycerate <=> 3-Phospho-D-glycerate (R01518, EC 5.4.2.11, 5.4.2.12). Catalysed by 2,3-bisphosphoglycerate-dependent phosphoglycerate mutase: gpm (LMOATCC19117_2230); 2,3-bisphosphoglycerate-independent phosphoglycerate mutase: pgm (LMOATCC19117_2465).

## Modules complete in this genome
Threonine biosynthesis, aspartate => homoserine => threonine (M00018)
Glycine cleavage system (M00621)
